Amino Sugar and Nucleotide Sugar Metabolism III (SMP0427194)

Organism: Neisseria gonorrhoeae NCCP11945
Category: Metabolite Pathway / Metabolic
Propagated by homology from SMP0000914

Description:
The synthesis of amino sugars and nucleotide sugars starts with the phosphorylation of N-Acetylmuramic acid (MurNac) through its transport from the periplasmic space to the cytoplasm. Once in the cytoplasm, MurNac and water undergo a reversible reaction catalyzed by N-acetylmuramic acid 6-phosphate etherase, producing a D-lactic acid and N-Acetyl-D-Glucosamine 6-phosphate. This latter compound can also be introduced into the cytoplasm through a phosphorylating PTS permase in the inner membrane that allows for the transport of N-Acetyl-D-glucosamine from the periplasmic space. N-Acetyl-D-Glucosamine 6-phosphate can also be obtained from chitin dependent reactions. Chitin is hydrated through a bifunctional chitinase to produce chitobiose. This in turn gets hydrated by a beta-hexosaminidase to produce N-acetyl-D-glucosamine. The latter undergoes an atp dependent phosphorylation leading to the production of N-Acetyl-D-Glucosamine 6-phosphate. N-Acetyl-D-Glucosamine 6-phosphate is then be deacetylated in order to produce Glucosamine 6-phosphate through a N-acetylglucosamine-6-phosphate deacetylase. This compound can either be isomerized or deaminated into Beta-D-fructofuranose 6-phosphate through a glucosamine-fructose-6-phosphate aminotransferase and a glucosamine-6-phosphate deaminase respectively. Glucosamine 6-phosphate undergoes a reversible reaction to glucosamine 1 phosphate through a phosphoglucosamine mutase. This compound is then acetylated through a bifunctional protein glmU to produce a N-Acetyl glucosamine 1-phosphate. N-Acetyl glucosamine 1-phosphate enters the nucleotide sugar synthesis by reacting with UTP and hydrogen ion through a bifunctional protein glmU releasing pyrophosphate and a Uridine diphosphate-N-acetylglucosamine.This compound can either be isomerized into a UDP-N-acetyl-D-mannosamine or undergo a reaction with phosphoenolpyruvic acid through UDP-N-acetylglucosamine 1-carboxyvinyltransferase releasing a phosphate and a UDP-N-Acetyl-alpha-D-glucosamine-enolpyruvate. UDP-N-acetyl-D-mannosamine undergoes a NAD dependent dehydrogenation through a UDP-N-acetyl-D-mannosamine dehydrogenase, releasing NADH, a hydrogen ion and a UDP-N-Acetyl-alpha-D-mannosaminuronate, This compound is then used in the production of enterobacterial common antigens. UDP-N-Acetyl-alpha-D-glucosamine-enolpyruvate is reduced through a NADPH dependent UDP-N-acetylenolpyruvoylglucosamine reductase, releasing a NADP and a UDP-N-acetyl-alpha-D-muramate. This compound is involved in the D-glutamine and D-glutamate metabolism.